One subsystem of KBase model GCF_000143965.1, a genome-scale metabolic model of Desulfarculus baarsii DSM 2075: 5 reactions and 4 genes.
The model file names no subsystems; reactions are grouped by the subsystem or pathway that their identifiers have in BiGG, VMH, KEGG or MetaCyc, so a group may be only a fragment of its pathway.

reaction | equation | compartment | EC | gene rule | PMID
1-Deoxy-D-xylulose-5-phosphate pyruvate-lyase (carboxylating) | Pyruvate + H+ + Glyceraldehyde3-phosphate -> CO2 + 1-deoxy-D-xylulose5-phosphate | cytosol | 2.2.1.7 | DEBA_RS09620 | -
ATP:4-methyl-5-(2-hydroxyethyl)-thiazole 2-phosphotransferase | ATP + 4-Methyl-5--2-hydroxyethyl-thiazole <-> ADP + H+ + 4-Methyl-5--2-phosphoethyl-thiazole | cytosol | 2.7.1.50 | DEBA_RS14930 | -
2-methyl-4-amino-5-hydroxymethylpyrimidine-diphosphate:4-methyl-5-(2-phosphoethyl)-thiazole 2-methyl-4-aminopyridine-5-methenyltransferase | 4-Methyl-5--2-phosphoethyl-thiazole + 4-Amino-2-methyl-5-diphosphomethylpyrimidine <-> PPi + Thiamine phosphate | cytosol | 2.5.1.3 | DEBA_RS14925 | -
ATP:thiamin-phosphate phosphotransferase | ATP + H+ + Thiamine phosphate <-> ADP + TPP | cytosol | 2.7.4.16 | DEBA_RS12170 | -
ATP:4-amino-2-methyl-5-phosphomethylpyrimidine phosphotransferase | ATP + H+ + 4-Amino-5-phosphomethyl-2-methylpyrimidine -> ADP + 4-Amino-2-methyl-5-diphosphomethylpyrimidine | cytosol | 2.7.4.7 | - | -

Subsystem: Thiamine metabolism